# De Novo Triacylglycerol Biosynthesis TG(20:1(11Z)/24:1(15Z)/20:1(11Z)) (PW137939)

Organism: Mus musculus
Category: Metabolic
Propagated by homology from PW023662

## Description
A triglyceride (TG, triacylglycerol, TAG, or triacylglyceride) is an ester derived from glycerol and three fatty acids. Triglycerides are the main constituents of body fat in humans and other animals, as well as vegetable fat. They are also present in the blood to enable the bidirectional transference of adipose fat and blood glucose from the liver, and are a major component of human skin oils. (Wikipedia) De novo biosynthesis of triglycerides is also known as the phosphatidic acid pathway, and it is mainly associated with the liver and adipose tissue. All membrane-localized enzymes are coloured dark green in the image. First, dihydroxyacetone phosphate (or glycerone phosphate) from glycolysis is used by the cytosolic enzyme glycerol-3-phosphate dehydrogenase [NAD(+)] to synthesize sn-glycerol 3-phosphate. Second, the mitochondrial outer membrane enzyme glycerol-3-phosphate acyltransferase esterifies an acyl-group to the sn-1 position of sn-glycerol 3-phosphate to form 1-acyl-sn-glycerol 3-phosphate (lysophosphatidic acid or LPA). The next three steps are localized to the endoplasmic reticulum membrane. The enzyme 1-acyl-sn-glycerol-3-phosphate acyltransferase converts LPA into phosphatidic acid (1,2-diacyl-sn-glycerol 3-phosphate) by esterifying an acyl-group to the sn-2 position of the glycerol backbone. Next, magnesium-dependent phosphatidate phosphatase catalyzes the conversion of phosphatidic acid into diacylglycerol. Last, the enzyme diacylglycerol O-acyltransferase synthesizes triacylglycerol from diacylglycerol and a fatty acyl-CoA.

## Proteins
Glycerol-3-phosphate dehydrogenase [NAD(+)], cytoplasmic (Gpd1, P13707); Glycerol-3-phosphate dehydrogenase [NAD(+)], cytoplasmic (Gpd1, Q5DTS5); Glycerol-3-phosphate acyltransferase; 1-acyl-sn-glycerol-3-phosphate acyltransferase

## Genes in the diagram
Gpam, Agpat1, Lpin1, Dgat1

## Metabolites
Coenzyme A; DG(20:1(11Z)/24:1(15Z)/0:0); Dihydroxyacetone phosphate; Glycerol 3-phosphate; Gondoyl-CoA; Hydrogen Ion; LysoPA(20:1(11Z)/0:0); NAD; NADH; Nervonoyl-CoA; PA(20:1(11Z)/24:1(15Z)); Phosphate; TG(20:1(11Z)/24:1(15Z)/20:1(11Z)); Water

## Reactions among these elements
1. Dihydroxyacetone phosphate + NADH => Glycerol 3-phosphate + NAD; enzyme: Glycerol-3-phosphate dehydrogenase [NAD(+)], cytoplasmic (Gpd1)
2. Gondoyl-CoA + Glycerol 3-phosphate => Coenzyme A + LysoPA(20:1(11Z)/0:0); enzyme: Glycerol-3-phosphate acyltransferase (Gpam)
3. LysoPA(20:1(11Z)/0:0) + Nervonoyl-CoA => Coenzyme A + PA(20:1(11Z)/24:1(15Z)); enzyme: 1-Acyl-sn-glycerol-3-phosphate acyltransferase (Agpat2)
4. PA(20:1(11Z)/24:1(15Z)) + Water => DG(20:1(11Z)/24:1(15Z)/0:0) + Phosphate; enzyme: Phosphatidate phosphatase (Lpin1)
5. DG(20:1(11Z)/24:1(15Z)/0:0) + Gondoyl-CoA => TG(20:1(11Z)/24:1(15Z)/20:1(11Z)) + Coenzyme A; enzyme: Diacylglycerol O-acyltransferase